Transport plasma membrane in Komagataella pastoris
Subsystem of Pichia pastoris (Schwebus/DTU_Biobuilders_2021), a genome-scale metabolic model of Komagataella pastoris. It holds 4 reactions.

1. Growth
   Biomass [cytosol] -> Biomass [extracellular]

2. Nitrate permease
   Nitrate_HNO3 [extracellular] -> Nitrate_HNO3 [cytosol]

3. (R)-Lactate permease
   (R)-Lactate_C3H6O3 [extracellular] -> (R)-Lactate_C3H6O3 [cytosol]

4. Citrate transport extracellular
   Citrate_C6H8O7 [cytosol] <-> Citrate_C6H8O7 [extracellular]